Fatty acid biosynthesis in Klebsiella aerogenes
Subsystem of Klebsiella_aerogenes_MODEL (pavan-kumar-s/community_modelling), a genome-scale metabolic model of Klebsiella aerogenes. It holds 37 reactions and 24 genes.
The model file names no subsystems; reactions are grouped by the subsystem or pathway that their identifiers have in BiGG, VMH, KEGG or MetaCyc, so a group may be only a fragment of its pathway.

1. (3R)-3-Hydroxybutanoyl-[acyl-carrier-protein] hydro-lyase, EC 2.3.1.86, 2.3.1.85, 4.2.1.58, 4.2.1.59, 4.2.1.61
   (R)-3-Hydroxyoctanoyl-[acyl-carrier protein] <=> H2O + (2E)-Octenoyl-[acp]  (cytosol)
   Genes: Klebsiella_aerogenes.CDS.3106 or Klebsiella_aerogenes.CDS.4203

2. Octanoyl-[acyl-carrier protein]:malonyl-CoA C-acyltransferase(decarboxylating, oxoacyl- and enoyl-reducing), EC 1.3.1.9, 2.3.1.86
   NADH + H+ + (2E)-Octenoyl-[acp] => NAD + Octanoyl-ACP  (cytosol)
   Genes: Klebsiella_aerogenes.CDS.630

3. Octanoyl-[acyl-carrier protein]:malonyl-[acyl-carrier-protein] C-acyltransferase (decarboxylating), EC 2.3.1.179, 2.3.1.86, 2.3.1.41, 2.3.1.85, 2.3.1.180
   Octanoyl-ACP + Malonyl-acyl-carrierprotein- => CO2 + 3-oxodecanoyl-acp + ACP  (cytosol)
   Genes: Klebsiella_aerogenes.CDS.36 or (Klebsiella_aerogenes.CDS.4593 and Klebsiella_aerogenes.CDS.2461 and Klebsiella_aerogenes.CDS.2460) or Klebsiella_aerogenes.CDS.3567 or Klebsiella_aerogenes.CDS.3579

4. (3R)-3-Hydroxydecanoyl-[acyl-carrier-protein]:NADP+ oxidoreductase, EC 1.1.1.100, 2.3.1.85, 2.3.1.86
   NADP + (R)-3-Hydroxydecanoyl-[acyl-carrier protein] <=> NADPH + H+ + 3-oxodecanoyl-acp  (cytosol)
   Genes: Klebsiella_aerogenes.CDS.3565 or Klebsiella_aerogenes.CDS.4595

5. [Acyl-carrier-protein] acetyltransferase
   CoA + H+ + hexadecanoyl-acp <=> Palmitoyl-CoA + ACP  (cytosol)
   Genes: Klebsiella_aerogenes.CDS.4596 and Klebsiella_aerogenes.CDS.2468 and Klebsiella_aerogenes.CDS.1241

6. Malonyl-CoA:[acyl-carrier-protein] S-malonyltransferase, EC 2.3.1.85, 2.3.1.86, 2.3.1.39
   H+ + Malonyl-CoA + ACP <=> CoA + Malonyl-acyl-carrierprotein-  (cytosol)
   Genes: (Klebsiella_aerogenes.CDS.3576 and Klebsiella_aerogenes.CDS.3577 and Klebsiella_aerogenes.CDS.4594) or (Klebsiella_aerogenes.CDS.4596 and Klebsiella_aerogenes.CDS.2468 and Klebsiella_aerogenes.CDS.1241)

7. butyryl-[acyl-carrier protein]:malonyl-[acyl-carrier-protein] C-acyltransferase (decarboxylating), EC 2.3.1.179, 2.3.1.86, 2.3.1.41, 2.3.1.85, 2.3.1.180
   Butyryl-ACP + Malonyl-acyl-carrierprotein- => CO2 + 3-Oxohexanoyl-[acp] + ACP  (cytosol)
   Genes: Klebsiella_aerogenes.CDS.36 or Klebsiella_aerogenes.CDS.3564 or (Klebsiella_aerogenes.CDS.4593 and Klebsiella_aerogenes.CDS.2461 and Klebsiella_aerogenes.CDS.2460) or Klebsiella_aerogenes.CDS.3567 or Klebsiella_aerogenes.CDS.3579

8. (3R)-3-Hydroxyhexanoyl-[acyl-carrier-protein]:NADP+ oxidoreductase, EC 1.1.1.100, 2.3.1.85, 2.3.1.86
   NADP + D-3-Hydroxyhexanoyl-[acp] <=> NADPH + 3-Oxohexanoyl-[acp]  (cytosol)
   Genes: Klebsiella_aerogenes.CDS.3565 or Klebsiella_aerogenes.CDS.4595

9. acetyl-CoA:[acyl-carrier-protein] S-acetyltransferase, EC 2.3.1.179, 2.3.1.86, 2.3.1.85, 2.3.1.38, 2.3.1.180
   Acetyl-CoA + ACP <=> CoA + Acetyl-ACP  (cytosol)
   Genes: Klebsiella_aerogenes.CDS.3576 and Klebsiella_aerogenes.CDS.3577 and Klebsiella_aerogenes.CDS.4594

10. Acyl-[acyl-carrier-protein]:malonyl-[acyl-carrier-protein] C-acyltransferase (decarboxylating), EC 2.3.1.179, 2.3.1.86, 2.3.1.41, 2.3.1.85, 2.3.1.180
   Malonyl-acyl-carrierprotein- + Acetyl-ACP => CO2 + Acetoacetyl-ACP + ACP  (cytosol)
   Genes: Klebsiella_aerogenes.CDS.36 or Klebsiella_aerogenes.CDS.3564 or (Klebsiella_aerogenes.CDS.4593 and Klebsiella_aerogenes.CDS.2461 and Klebsiella_aerogenes.CDS.2460) or Klebsiella_aerogenes.CDS.3567 or Klebsiella_aerogenes.CDS.3579

11. (3R)-3-Hydroxybutanoyl-[acyl-carrier protein]:NADP+ oxidoreductase, EC 1.1.1.100, 2.3.1.85, 2.3.1.86
   NADP + (R)-3-Hydroxybutanoyl-[acyl-carrier protein] <=> NADPH + Acetoacetyl-ACP  (cytosol)
   Genes: Klebsiella_aerogenes.CDS.3565 or Klebsiella_aerogenes.CDS.4595

12. hexanoyl-[acyl-carrier protein]:malonyl-[acyl-carrier-protein] C-acyltransferase (decarboxylating), EC 2.3.1.179, 2.3.1.86, 2.3.1.41, 2.3.1.85, 2.3.1.180
   H+ + Hexanoyl-ACP + Malonyl-acyl-carrierprotein- => CO2 + 3-oxooctanoyl-acp + ACP  (cytosol)
   Genes: Klebsiella_aerogenes.CDS.36 or Klebsiella_aerogenes.CDS.3564 or (Klebsiella_aerogenes.CDS.4593 and Klebsiella_aerogenes.CDS.2461 and Klebsiella_aerogenes.CDS.2460) or Klebsiella_aerogenes.CDS.3567 or Klebsiella_aerogenes.CDS.3579

13. (3R)-3-Hydroxyoctanoyl-[acyl-carrier-protein]:NADP+ oxidoreductase, EC 1.1.1.100, 2.3.1.85, 2.3.1.86
   NADP + (R)-3-Hydroxyoctanoyl-[acyl-carrier protein] <=> NADPH + H+ + 3-oxooctanoyl-acp  (cytosol)
   Genes: Klebsiella_aerogenes.CDS.3565 or Klebsiella_aerogenes.CDS.4595

14. FabH, EC 2.3.1.180
   Acetyl-CoA + Malonyl-acyl-carrierprotein- => CoA + CO2 + Acetoacetyl-ACP  (cytosol)
   Genes: Klebsiella_aerogenes.CDS.4597

15. Decanoyl-[acyl-carrier protein]:malonyl-[acyl-carrier-protein] C-acyltransferase (decarboxylating), EC 2.3.1.179, 2.3.1.86, 2.3.1.41, 2.3.1.85, 2.3.1.180
   Decanoyl-ACP + Malonyl-acyl-carrierprotein- => CO2 + 3-oxododecanoyl-acp + ACP  (cytosol)
   Genes: Klebsiella_aerogenes.CDS.36 or (Klebsiella_aerogenes.CDS.4593 and Klebsiella_aerogenes.CDS.2461 and Klebsiella_aerogenes.CDS.2460) or Klebsiella_aerogenes.CDS.3567 or Klebsiella_aerogenes.CDS.3579

16. (3R)-3-Hydroxydodecanoyl-[acyl-carrier-protein]:NADP+ oxidoreductase, EC 1.1.1.100, 2.3.1.85, 2.3.1.86
   NADP + D-3-Hydroxydodecanoyl-[acp] <=> NADPH + 3-oxododecanoyl-acp  (cytosol)
   Genes: Klebsiella_aerogenes.CDS.4595

17. dodecanoyl-[acyl-carrier-protein]:malonyl-[acyl-carrier-protein] C-acyltransferase (decarboxylating), EC 2.3.1.179, 2.3.1.86, 2.3.1.41, 2.3.1.85, 2.3.1.180
   Dodecanoyl-ACP + Malonyl-acyl-carrierprotein- => CO2 + 3-oxotetradecanoyl-acp + ACP  (cytosol)
   Genes: Klebsiella_aerogenes.CDS.36 or (Klebsiella_aerogenes.CDS.4593 and Klebsiella_aerogenes.CDS.2461 and Klebsiella_aerogenes.CDS.2460) or Klebsiella_aerogenes.CDS.3567 or Klebsiella_aerogenes.CDS.3579

18. (3R)-3-Hydroxytetradecanoyl-[acyl-carrier-protein]:NADP+ oxidoreductase, EC 1.1.1.100, 2.3.1.85, 2.3.1.86
   NADP + HMA <=> NADPH + 3-oxotetradecanoyl-acp  (cytosol)
   Genes: Klebsiella_aerogenes.CDS.4595

19. Tetradecanoyl-[acyl-carrier protein]:malonyl-[acyl-carrier-protein] C-acyltransferase (decarboxylating), EC 2.3.1.179, 2.3.1.86, 2.3.1.41, 2.3.1.85, 2.3.1.180
   Myristoyl-ACP + Malonyl-acyl-carrierprotein- => CO2 + 3-oxohexadecanoyl-acp + ACP  (cytosol)
   Genes: Klebsiella_aerogenes.CDS.36 or Klebsiella_aerogenes.CDS.3564 or (Klebsiella_aerogenes.CDS.4593 and Klebsiella_aerogenes.CDS.2461 and Klebsiella_aerogenes.CDS.2460) or Klebsiella_aerogenes.CDS.3567 or Klebsiella_aerogenes.CDS.3579

20. (3R)-3-Hydroxypalmitoyl-[acyl-carrier-protein]:NADP+ oxidoreductase, EC 1.1.1.100, 2.3.1.85, 2.3.1.86
   NADP + R-3-hydroxypalmitoyl-acyl-carrierprotein- <=> NADPH + 3-oxohexadecanoyl-acp  (cytosol)
   Genes: Klebsiella_aerogenes.CDS.3565 or Klebsiella_aerogenes.CDS.4595

21. biotin-carboxyl-carrier-protein:carbon-dioxide ligase (ADP-forming), EC 6.3.4.14
   ATP + H2CO3 + Holo-[carboxylase] => ADP + Phosphate + H+ + Carboxybiotin-carboxyl-carrier protein  (cytosol)
   Genes: Klebsiella_aerogenes.CDS.2281 and Klebsiella_aerogenes.CDS.2282

22. (3R)-3-Hydroxybutanoyl-[acyl-carrier-protein] hydro-lyase, EC 4.2.1.58
   (R)-3-Hydroxybutanoyl-[acyl-carrier protein] <=> H2O + But-2-enoyl-[acyl-carrier protein]  (cytosol)
   Genes: Klebsiella_aerogenes.CDS.3106 or Klebsiella_aerogenes.CDS.4203

23. Butyryl-[acyl-carrier protein]:malonyl-CoA C-acyltransferase(decarboxylating, oxoacyl- and enoyl-reducing), EC 1.3.1.9, 2.3.1.86
   NADH + 2 H+ + But-2-enoyl-[acyl-carrier protein] => NAD + Butyryl-ACP  (cytosol)
   Genes: Klebsiella_aerogenes.CDS.630

24. (3R)-3-Hydroxypalmitoyl-[acyl-carrier-protein] hydro-lyase, EC 4.2.1.61, 4.2.1.59, 2.3.1.85, 2.3.1.86
   HMA <=> H2O + (2E)-Tetradecenoyl-[acp]  (cytosol)
   Genes: Klebsiella_aerogenes.CDS.4203

25. Tetradecanoyl-[acyl-carrier protein]:malonyl-CoA C-acyltransferase(decarboxylating, oxoacyl- and enoyl-reducing), EC 1.3.1.9, 2.3.1.86
   NADH + 2 H+ + (2E)-Tetradecenoyl-[acp] => NAD + Myristoyl-ACP  (cytosol)
   Genes: Klebsiella_aerogenes.CDS.630

26. fatty-acid--CoA ligase (hexadecenoate), peroxisomal
   ATP + CoA + hexadecenoate => PPi + AMP + Hexadecenoyl-CoA  (cytosol)
   Genes: Klebsiella_aerogenes.CDS.444

27. (3R)-3-Hydroxybutanoyl-[acyl-carrier-protein] hydro-lyase, EC 4.2.1.58, 4.2.1.59, 2.3.1.85, 2.3.1.86
   D-3-Hydroxyhexanoyl-[acp] <=> H2O + (2E)-Hexenoyl-[acp]  (cytosol)
   Genes: Klebsiella_aerogenes.CDS.3106 or Klebsiella_aerogenes.CDS.4203

28. Hexanoyl-[acyl-carrier protein]:malonyl-CoA C-acyltransferase(decarboxylating, oxoacyl- and enoyl-reducing), EC 1.3.1.9, 2.3.1.86
   NADH + H+ + (2E)-Hexenoyl-[acp] => NAD + Hexanoyl-ACP  (cytosol)
   Genes: Klebsiella_aerogenes.CDS.630

29. Palmitate:CoA ligase (AMP-forming), EC 6.2.1.3
   ATP + CoA + Palmitate => PPi + AMP + H+ + Palmitoyl-CoA  (cytosol)
   Genes: Klebsiella_aerogenes.CDS.444

30. (3R)-3-Hydroxybutanoyl-[acyl-carrier-protein] hydro-lyase, EC 2.3.1.86, 4.2.1.60, 2.3.1.85, 4.2.1.58, 4.2.1.59, 4.2.1.61
   D-3-Hydroxydodecanoyl-[acp] <=> H2O + (2E)-Dodecenoyl-[acp]  (cytosol)
   Genes: Klebsiella_aerogenes.CDS.3106 or Klebsiella_aerogenes.CDS.4203

31. Dodecanoyl-[acyl-carrier protein]:malonyl-CoA C-acyltransferase(decarboxylating, oxoacyl- and enoyl-reducing), EC 1.3.1.9, 2.3.1.86
   NADH + 2 H+ + (2E)-Dodecenoyl-[acp] => NAD + Dodecanoyl-ACP  (cytosol)
   Genes: Klebsiella_aerogenes.CDS.630

32. Acetyl-CoA:carbon-dioxide ligase (ADP-forming), EC 6.4.1.2
   ATP + Acetyl-CoA + H2CO3 => ADP + Phosphate + H+ + Malonyl-CoA  (cytosol)
   Genes: Klebsiella_aerogenes.CDS.3111 or Klebsiella_aerogenes.CDS.43

33. (3R)-3-Hydroxypalmitoyl-[acyl-carrier-protein] hydro-lyase, EC 2.3.1.85, 2.3.1.86, 4.2.1.61
   R-3-hydroxypalmitoyl-acyl-carrierprotein- <=> H2O + (2E)-Hexadecenoyl-[acp]  (cytosol)
   Genes: Klebsiella_aerogenes.CDS.3106 or Klebsiella_aerogenes.CDS.4203

34. Hexadecanoyl-[acyl-carrier protein]:malonyl-CoA C-acyltransferase(decarboxylating, oxoacyl- and enoyl-reducing), EC 1.3.1.9, 2.3.1.86
   NADH + H+ + (2E)-Hexadecenoyl-[acp] => NAD + hexadecanoyl-acp  (cytosol)
   Genes: Klebsiella_aerogenes.CDS.630

35. (3R)-3-Hydroxybutanoyl-[acyl-carrier-protein] hydro-lyase, EC 2.3.1.86, 4.2.1.60, 2.3.1.85, 4.2.1.58, 4.2.1.61
   (R)-3-Hydroxydecanoyl-[acyl-carrier protein] <=> H2O + H+ + (2E)-Decenoyl-[acp]  (cytosol)
   Genes: Klebsiella_aerogenes.CDS.4203

36. Decanoyl-[acyl-carrier protein]:malonyl-CoA C-acyltransferase(decarboxylating, oxoacyl- and enoyl-reducing), EC 1.3.1.9, 2.3.1.86
   NADH + 2 H+ + (2E)-Decenoyl-[acp] => NAD + Decanoyl-ACP  (cytosol)
   Genes: Klebsiella_aerogenes.CDS.630

37. decenoyl-[acyl-carrier-protein] delta2-trans-delta3-cis-isomerase, EC 5.3.3.14
   (2E)-Decenoyl-[acp] <=> cis-3-Decenoyl-[acyl-carrier protein]  (cytosol)
   Genes: Klebsiella_aerogenes.CDS.4203 or Klebsiella_aerogenes.CDS.4203

Genes: Klebsiella_aerogenes.CDS.3106, Klebsiella_aerogenes.CDS.4203, Klebsiella_aerogenes.CDS.36, Klebsiella_aerogenes.CDS.3564, Klebsiella_aerogenes.CDS.4593, Klebsiella_aerogenes.CDS.2461, Klebsiella_aerogenes.CDS.2460, Klebsiella_aerogenes.CDS.3567, Klebsiella_aerogenes.CDS.3579, Klebsiella_aerogenes.CDS.2281, Klebsiella_aerogenes.CDS.2282, Klebsiella_aerogenes.CDS.630, Klebsiella_aerogenes.CDS.4597, Klebsiella_aerogenes.CDS.4596, Klebsiella_aerogenes.CDS.2468, Klebsiella_aerogenes.CDS.1241, Klebsiella_aerogenes.CDS.3565, Klebsiella_aerogenes.CDS.4595, Klebsiella_aerogenes.CDS.3576, Klebsiella_aerogenes.CDS.3577, Klebsiella_aerogenes.CDS.4594, Klebsiella_aerogenes.CDS.444, Klebsiella_aerogenes.CDS.3111, Klebsiella_aerogenes.CDS.43